pputida_growth_product_cost (HamedRst/GEM-engine): Phenylalanine, tyrosine and tryptophan biosynthesis
Organism: Pseudomonas putida KT2440
4 reactions and 6 genes.
The model file names no subsystems; reactions are grouped by the subsystem or pathway that their identifiers have in BiGG, VMH, KEGG or MetaCyc, so a group may be only a fragment of its pathway.

1. Anthranilate synthase (ANS2), EC 4.1.3.27
   chorismate(2-) + ammonium => anthranilate + H2O + hydron + pyruvate  (cytosol)
   Genes: trpE [PP_0417] and pabA [PP_0420]

2. prephenate transaminase (AROAT), EC 2.6.1.57
   L-arogenic acid + 2-oxoglutarate(2-) <=> L-glutamate(1-) + hydron + prephenate(2-)  (cytosol)
   Genes: amaC [PP_3590] or tyrB [PP_1972]

3. L Arogenate hydro lyase (AROH), EC 4.2.1.51
   L-arogenic acid => CO2 + H2O + L-phenylalanine zwitterion  (cytosol)
   Genes: pheA [PP_1769]
   Rhea 12536

4. quinate dehydrogenase pyrroloquinoline quinone (QUIDH), EC 1.1.99.25
   pyrroloquinoline quinone(3-) + (-)-quinate => 3-dehydroquinate + pyrroloquinoline quinol(3-)  (cytosol)
   Genes: quiA [PP_3569]

Genes: trpE, pabA, pheA, amaC, tyrB, quiA